A KEGG organism pathway
Organism: Magnetospirillum sp. ME-1 (Prokaryotes > Bacteria > Alphaproteobacteria > Magnetospirillum)
Derived from the reference map by orthology, which does not show that the pathway is active here.

Reactions
- Chloroacetaldehyde => Chloroacetic acid. Chloroacetaldehyde + NAD+ + H2O <=> Chloroacetic acid + NADH + H+ (R05286, EC 1.2.1.3). Catalysed by aldehyde dehydrogenase (NAD+): WV31_06295.
- Chloroacetic acid => Glycolate. Chloroacetic acid + H2O <=> Glycolate + Hydrochloric acid (R05287, EC 3.8.1.2). Catalysed by 2-haloacid dehalogenase: WV31_06770.
- trans-3-Chloroallyl aldehyde => trans-3-Chloroacrylic acid. trans-3-Chloroallyl aldehyde + H2O <=> trans-3-Chloroacrylic acid + 2 H+ (R05237, EC 1.2.1.3). Catalysed by aldehyde dehydrogenase (NAD+): WV31_06295.
- cis-3-Chloroallyl aldehyde => cis-3-Chloroacrylic acid. cis-3-Chloroallyl aldehyde + H2O <=> cis-3-Chloroacrylic acid + 2 H+ (R05238, EC 1.2.1.3). Catalysed by aldehyde dehydrogenase (NAD+): WV31_06295.
- Acetylene => Ethylene. Acetylene + Reduced ferredoxin + 2 H+ + ATP + H2O <=> Ethylene + Oxidized ferredoxin + ADP + Orthophosphate (R05496, EC 1.18.6.1). Catalysed by nitrogenase molybdenum-iron protein alpha chain: WV31_08665; nitrogenase iron protein NifH: WV31_08660; nitrogenase molybdenum-iron protein beta chain: WV31_08670.

Name of this pathway: Chloroalkane and chloroalkene degradation - Magnetospirillum sp. ME-1
KEGG pathway magn00625
Class: Metabolism > Xenobiotics biodegradation and metabolism
